One subsystem of lane122s000542_bin.1.s (franciscozorrilla/soil_auxo), a genome-scale metabolic model of an organism or community that the file does not name: 17 reactions and 7 genes.
The model file names no subsystems; reactions are grouped by the subsystem or pathway that their identifiers have in BiGG, VMH, KEGG or MetaCyc, so a group may be only a fragment of its pathway.

1. Homoserine O trans acetylase, EC 2.3.1.31
   Acetyl-CoA + L-Homoserine => O Acetyl L homoserine + CoA  (cytosol)
   Genes: NODE_1_length_931149_cov_187_710032_803

2. O acetylhomoserine  thiol  lyase, EC 2.5.1.49
   O Acetyl L homoserine + Methanethiol => Acetate + H+ + L-Methionine  (cytosol)

3. Metb1 (rev), EC 2.5.1.48
   O Acetyl L homoserine + L-Cysteine <=> Acetate + L-Cystathionine + H+  (cytosol)
   Genes: NODE_3_length_309738_cov_197_104995_278

4. Cystathionine g lyase, EC 4.4.1.1
   L-Cystathionine + H2O => 2-Oxobutanoate + L-Cysteine + Ammonium  (cytosol)
   Genes: NODE_3_length_309738_cov_197_104995_278

5. O-succinylhomoserine lyase (L-cysteine), EC 2.5.1.48
   L-Cysteine + O-Succinyl-L-homoserine => L-Cystathionine + H+ + Succinate  (cytosol)
   Genes: NODE_1_length_931149_cov_187_710032_803 or NODE_3_length_309738_cov_197_104995_278

6. Cystathionine b-lyase, EC 4.4.1.8
   L-Cystathionine + H2O => L-Homocysteine + Ammonium + Pyruvate  (cytosol)
   Genes: NODE_1_length_931149_cov_187_710032_9

7. MS_1
   L-Homocysteine + 5 Methyltetrahydropteroyltri L glutamate C25H36N8O12 <=> Tetrahydropteroyltri L glutamate C24H34N8O12 + L-Methionine  (cytosol)

8. Methionine adenosyltransferase, EC 2.5.1.6
   ATP + H2O + L-Methionine => S-Adenosyl-L-methionine + Phosphate + Diphosphate  (cytosol)

9. Methionine g lyase, EC 4.4.1.11
   H2O + L-Methionine => 2-Oxobutanoate + Methanethiol + Ammonium  (cytosol)
   Genes: NODE_3_length_309738_cov_197_104995_278

10. Methionine oxidation (spontaneous)
   Hydrogen peroxide + L-Methionine => H2O + L-Methionine Sulfoxide  (cytosol)
   Genes: none (spontaneous)

11. L-methionine-S-oxide reductase, EC 1.8.4.13, 1.8.4.14
   L-Methionine Sulfoxide + Reduced thioredoxin => H2O + L-Methionine + Oxidized thioredoxin  (cytosol)
   Genes: NODE_15_length_62505_cov_164_725620_15 or NODE_1_length_931149_cov_187_710032_725 or NODE_5_length_236978_cov_173_385697_144

12. Methionine oxidation 2 (spontaneous)
   Hydrogen peroxide + L-Methionine => H2O + L-methionine-R-sulfoxide  (cytosol)
   Genes: none (spontaneous)

13. L-methionine-R-sulfoxide reductase, EC 1.8.4.14
   L-methionine-R-sulfoxide + Reduced thioredoxin => H2O + L-Methionine + Oxidized thioredoxin  (cytosol)
   Genes: NODE_15_length_62505_cov_164_725620_15 or NODE_1_length_931149_cov_187_710032_725 or NODE_5_length_236978_cov_173_385697_144 or (NODE_1_length_931149_cov_187_710032_725 and NODE_5_length_236978_cov_173_385697_108) or (NODE_5_length_236978_cov_173_385697_108 and NODE_5_length_236978_cov_173_385697_144)

14. O-succinylhomoserine lyase (H2S), EC 2.5.1.-, 2.5.1.48
   Hydrogen sulfide + O-Succinyl-L-homoserine <=> H+ + L-Homocysteine + Succinate  (cytosol)
   Genes: NODE_1_length_931149_cov_187_710032_803 or NODE_3_length_309738_cov_197_104995_278

15. Methionine synthase, EC 2.1.1.13
   5-Methyltetrahydrofolate + L-Homocysteine => H+ + L-Methionine + 5,6,7,8-Tetrahydrofolate  (cytosol)

16. O acetylhomoserine  thiol  lyase, EC 2.5.1.49
   O Acetyl L homoserine + Hydrogen sulfide => Acetate + H+ + L-Homocysteine  (cytosol)
   Genes: NODE_1_length_931149_cov_187_710032_803 or NODE_3_length_309738_cov_197_104995_278

17. O succinylhomoserine lyase  elimination   reversible, EC 2.5.1.48, 4.2.99.9
   H2O + O-Succinyl-L-homoserine => 2-Oxobutanoate + H+ + Ammonium + Succinate  (cytosol)
   Genes: NODE_3_length_309738_cov_197_104995_278

Genes: NODE_1_length_931149_cov_187_710032_803, NODE_3_length_309738_cov_197_104995_278, NODE_1_length_931149_cov_187_710032_9, NODE_15_length_62505_cov_164_725620_15, NODE_1_length_931149_cov_187_710032_725, NODE_5_length_236978_cov_173_385697_144, NODE_5_length_236978_cov_173_385697_108

Subsystem: Methionine Metabolism